ABC transporters - Aggregatibacter actinomycetemcomitans 624
KEGG pathway aact02010
Organism: Aggregatibacter actinomycetemcomitans 624 (Prokaryotes > Bacteria > other Gammaproteobacteria > Aggregatibacter)
Genes are placed on KEGG's reference pathway by orthology. The organism may not use every step.
Class: Environmental Information Processing > Membrane transport

[Interactions and regulation (reference wiring, genes placed by orthology)]
Key: -> activation, -| inhibition, => induced expression, =| repressed expression, --- binding, -+- dissociation, ..> indirect effect, -/- lost interaction, ... state change.
Lipopolysaccharide is linked to the complex of ACT75_06315 [wzt] + ACT75_06310 [wzm] (relation type not given)
L-Arginine is linked to the complex of ACT75_08155 [artP] + ACT75_08145 [artQ] + artM + ACT75_08150 [artI] (relation type not given)
Spermidine/Putrescine is linked to the complex of potA + ACT75_09910 [potB] + potC + ACT75_09900 [potD]/ACT75_06120 [potD] (relation type not given)
Thiamine is linked to the complex of thiQ + ACT75_09850 [thiP] + ACT75_09845 [thiB] (relation type not given)
Fe3+ is linked to the complex of fbpC/ACT75_05255 [afuC]/ACT75_00515 [afuC] + ACT75_05250 [afuB] group (ACT75_05250 [afuB], ACT75_11040 [afuB], ACT75_00510 [afuB], ACT75_02650 [afuB]) + ACT75_05245 [afuA] group (ACT75_05245 [afuA], ACT75_11035 [afuA], ACT75_00500 [afuA], ACT75_02640 [afuA], ACT75_02645 [afuA]) (relation type not given)
Molybdate is linked to the complex of ACT75_00980 [modC]/ACT75_02495 [modC] + modB/ACT75_02500 [modB] + ACT75_00970 [modA]/ACT75_02505 [modA] (relation type not given)
L-Cystine is linked to the complex of ACT75_05950 [tcyC] + ACT75_05945 [tcyB] + ACT75_05940 [tcyA] (relation type not given)
Lipoprotein is linked to the complex of ACT75_10935 [lolD] + ACT75_10930 [lolC_E_F]/ACT75_10940 [lolC_E_F] (relation type not given)
Lipopolysaccharide is linked to the complex of ACT75_02760 [lptB] + ACT75_00995 [lptG] + ACT75_00990 [lptF] (relation type not given)
Heme is linked to the complex of ACT75_03220 [ccmA] + ACT75_03215 [ccmB] + ACT75_03210 [ccmC] (relation type not given)
Maltose/Maltodextrin is linked to the complex of ACT75_11070 [malK] + malG + malF + malE (relation type not given)
Betaine/Choline/L-Proline is linked to the complex of ACT75_02870 [opuA] + ACT75_02865 [opuC] (relation type not given)
Galactose oligosaccharide/Cyclomaltodextrin/Maltodextrin is linked to ACT75_11070 [malK] (relation type not given)
Mannitol/D-Sorbitol is linked to ACT75_11070 [malK] (relation type not given)
D-Methionine is linked to the complex of metN + ACT75_08555 [metI] + metQ (relation type not given)
Oligopeptide is linked to the complex of ACT75_09305 [oppF] + oppD + ACT75_09315 [oppC] + ACT75_09325 [oppB] + ACT75_09330 [oppA] (relation type not given)
alpha,alpha-Trehalose/Maltose is linked to ACT75_11070 [malK] (relation type not given)
Nickel(2+) is linked to ACT75_05725 [nikA] (relation type not given)
Fe(III)dicitrate is linked to the complex of fecB + fecC + ACT75_07960 [fecE] + fecD (relation type not given)
Phospholipid is linked to the complex of ACT75_02775 [mlaF] + ACT75_02780 [mlaE] + ACT75_02790 [mlaC] + ACT75_02785 [mlaD] + ACT75_02795 [mlaB] (relation type not given)
Zinc cation is linked to the complex of znuC + znuB + znuA (relation type not given)
Fe2+/Manganese is linked to the complex of ACT75_09750 [sitB] + ACT75_09740 [sitD] + ACT75_09745 [sitC] + ACT75_09755 [sitA] (relation type not given)
Methyl beta-D-galactoside is linked to the complex of mglC + ACT75_07820 [mglB] (relation type not given)
D-Xylose is linked to the complex of ACT75_06375 [xylG] + ACT75_06370 [xylH] + xylF (relation type not given)
AI-2/D-Ribose/D-Xylose is linked to the complex of ACT75_09060 [rbsA]/ACT75_04835 [rbsA] + rbsC/ACT75_04840 [rbsC] + ACT75_09050 [rbsB]/ACT75_04830 [rbsB] (relation type not given)
Cobalt ion is linked to the complex of ACT75_01055 [cbiQ] + ACT75_01060 [cbiM] + ACT75_01050 [cbiO] (relation type not given)
Nickel is linked to the complex of ACT75_01055 [cbiQ] + ACT75_01060 [cbiM] + ACT75_01050 [cbiO] + ACT75_01070 [cbiK] (relation type not given)
AI-2 is linked to the complex of ACT75_11335 [lsrA] + ACT75_11345 [lsrD] + ACT75_11340 [lsrC] + ACT75_11350 [lsrB] (relation type not given)
myo-Inositol is linked to the complex of ACT75_02220 [inositol transport system ATP-binding protein] + ACT75_02215 [inositol transport system permease protein] + ACT75_02225 [inositol transport system substrate-binding protein]/ACT75_02230 [inositol transport system substrate-binding protein] (relation type not given)

[Genes]
ACT75_00970: molybdate-binding protein [K02020]
ACT75_02505: hypothetical protein [K02020]
modB (ACT75_00975): molybdenum ABC transporter permease [K02018]
ACT75_02500: ABC transporter [K02018]
ACT75_00980: molybdenum ABC transporter ATP-binding protein [K02017; EC 7.3.2.5]
ACT75_02495: iron ABC transporter ATP-binding protein [K02017; EC 7.3.2.5]
ACT75_05245: iron ABC transporter substrate-binding protein [K02012]
ACT75_11035: hypothetical protein [K02012]
ACT75_00500: iron ABC transporter substrate-binding protein [K02012]
ACT75_02640: hypothetical protein [K02012]
ACT75_02645: hypothetical protein [K02012]
ACT75_05250: Fe3+ dicitrate ABC transporter permease [K02011]
ACT75_11040: iron ABC transporter permease [K02011]
ACT75_00510: ABC transporter permease [K02011]
ACT75_02650: iron ABC transporter permease [K02011]
ACT75_05255: peptide ABC transporter substrate-binding protein [K02010; EC 7.2.2.7]
fbpC (ACT75_11045): ferric transporter ATP-binding subunit [K02010; EC 7.2.2.7]
ACT75_00515: iron ABC transporter ATP-binding protein [K02010; EC 7.2.2.7]
fbpC (ACT75_02655): ferric transporter ATP-binding subunit [K02010; EC 7.2.2.7]
ACT75_09845: thiamine ABC transporter substrate-binding protein [K02064]
ACT75_09850: thiamine ABC transporter permease [K02063]
thiQ (ACT75_09855): thiamine ABC transporter ATP-binding protein [K02062; EC 7.6.2.15]
ACT75_09900: spermidine/putrescine ABC transporter substrate-binding protein [K11069]
ACT75_06120: spermidine/putrescine ABC transporter substrate-binding protein [K11069]
potC (ACT75_09905): spermidine/putrescine ABC transporter permease [K11070]
ACT75_09910: spermidine/putrescine ABC transporter permease [K11071]
potA (ACT75_09915): Fe3+/spermidine/putrescine ABC transporter ATP-binding protein [K11072; EC 7.6.2.11]
ACT75_02865: glycine/betaine ABC transporter permease [K05845]
ACT75_02870: proline/glycine betaine ABC transporter ATP-binding protein [K05847; EC 7.6.2.9]
malE (ACT75_11065): sugar ABC transporter substrate-binding protein [K10108]
malF (ACT75_11060): maltose transporter [K10109]
malG (ACT75_11055): maltose transporter permease [K10110]
ACT75_11070: maltose/maltodextrin transporter ATP-binding protein [K10111; EC 7.5.2.-]
ACT75_02790: hypothetical protein [K07323]
ACT75_02785: outer membrane lipid asymmetry maintenance protein MlaD [K02067]
ACT75_02780: ABC transporter permease [K02066]
ACT75_02795: anti-anti-sigma factor [K07122]
ACT75_02775: ABC transporter ATP-binding protein [K02065]
ACT75_09050: D-ribose ABC transporter substrate-binding protein [K10439]
ACT75_04830: sugar ABC transporter substrate-binding protein [K10439]
rbsC (ACT75_09055): ribose ABC transporter permease [K10440]
ACT75_04840: ribose ABC transporter permease [K10440]
ACT75_09060: sugar ABC transporter ATP-binding protein [K10441; EC 7.5.2.7]
ACT75_04835: sugar ABC transporter ATP-binding protein [K10441; EC 7.5.2.7]
ACT75_09065: D-ribose pyranase [K06726; EC 5.4.99.62]
ACT75_07820: sugar ABC transporter substrate-binding protein [K10540]
mglC (ACT75_07830): beta-methylgalactoside transporter permease [K10541]
xylF (ACT75_06380): D-xylose transporter subunit XylF [K10543]
ACT75_06370: sugar ABC transporter permease [K10544]
ACT75_06375: xylose transporter [K10545; EC 7.5.2.10]
ACT75_02225: ATPase [K17213]
ACT75_02230: ATPase [K17213]
ACT75_02215: sugar ABC transporter permease [K17214]
ACT75_02220: D-ribose transporter ATP-binding protein [K17215]
ACT75_08150: arginine ABC transporter substrate-binding protein [K09997]
artM (ACT75_08140): arginine transporter permease subunit ArtM [K09998]
ACT75_08145: ABC transporter [K09999]
ACT75_08155: arginine ABC transporter ATP-binding protein [K10000; EC 7.4.2.1]
ACT75_05940: amino acid ABC transporter substrate-binding protein [K02424]
ACT75_05945: cysteine ABC transporter permease [K10009]
ACT75_05950: polar amino acid ABC transporter ATP-binding protein [K10010; EC 7.4.2.1]
metQ (ACT75_08550): DL-methionine transporter substrate-binding subunit [K02073]
ACT75_08555: methionine ABC transporter permease [K02072]
metN (ACT75_08560): DL-methionine transporter ATP-binding subunit [K02071]
ACT75_09330: peptide ABC transporter substrate-binding protein [K15580]
ACT75_09325: peptide ABC transporter permease [K15581]
ACT75_09315: peptide ABC transporter permease [K15582]
oppD (ACT75_09310): oligopeptide transporter ATP-binding component [K15583]
ACT75_09305: peptide ABC transporter ATP-binding protein [K10823]
ACT75_10470: peptide ABC transporter substrate-binding protein [K19226]
ACT75_10465: peptide ABC transporter permease [K19227]
ACT75_10460: peptide ABC transporter permease [K19228]
ACT75_10455: peptide ABC transporter ATP-binding protein [K19229]
ACT75_10450: peptide ABC transporter ATP-binding protein [K19230]
ACT75_05725: nickel ABC transporter substrate-binding protein [K15584]
fecB (ACT75_07945): iron-dicitrate transporter substrate-binding subunit [K23181]
fecD (ACT75_07955): iron-dicitrate transporter subunit FecD [K23182]
fecC (ACT75_07950): iron-dicitrate transporter permease subunit [K23183]
ACT75_07960: iron ABC transporter [K23184; EC 7.2.2.18]
znuA (ACT75_02705): zinc ABC transporter substrate-binding protein [K09815]
znuB (ACT75_00860): high-affinity zinc transporter membrane component [K09816]
znuC (ACT75_00855): Mn2+/Zn2+ABC transporter ATP-binding protein [K09817; EC 7.2.2.20]
ACT75_09755: iron-binding protein [K11604]
ACT75_09745: hypothetical protein [K11605]
ACT75_09740: iron ABC transporter permease [K11606]
ACT75_09750: iron ABC transporter permease [K11607]
ACT75_01060: cobalamin biosynthesis protein CbiM [K02007]
ACT75_01055: ABC transporter permease [K02008]
ACT75_01050: cobalt ABC transporter ATP-binding protein [K02006]
ACT75_01070: hypothetical protein [K10094]
ACT75_01065: hypothetical protein [K16915]
ACT75_11350: autoinducer 2-binding protein lsrB [K10555]
ACT75_11340: ABC transporter permease [K10556]
ACT75_11345: autoinducer 2 import system permease LsrD [K10557]
ACT75_11335: ABC transporter ATP-binding protein [K10558]
ACT75_06310: ABC transporter [K09690]
ACT75_06315: teichoic acid ABC transporter ATP-binding protein [K09691; EC 7.5.2.14]
ACT75_10930: permease [K09808]
ACT75_10940: outer membrane-specific lipoprotein transporter subunit LolE [K09808]
ACT75_10935: ABC transporter ATP-binding protein [K09810; EC 7.6.2.-]
ACT75_03205: hemagglutination activity protein [K02196]
ACT75_03210: heme ABC transporter permease [K02195]
ACT75_03215: heme ABC transporter permease [K02194]
ACT75_03220: heme ABC transporter ATP-binding protein [K02193; EC 7.6.2.5]
ACT75_00990: LPS export ABC transporter permease LptF [K07091]
ACT75_00995: LPS export ABC transporter permease LptG [K11720]
ACT75_02760: ABC transporter ATP-binding protein [K06861; EC 7.5.2.5]
ACT75_07465: cell division protein FtsX [K09811]
ACT75_07470: cell division ATP-binding protein FtsE [K09812]
ACT75_01290: lipid transporter ATP-binding/permease [K11085; EC 7.5.2.6]
ACT75_09610: peptidase C39 [K11004]
ACT75_04335: multidrug ABC transporter ATP-binding protein [K18893]
ACT75_10230: amino acid ABC transporter permease [K16012]
ACT75_10235: cysteine ABC transporter ATP-binding protein [K16013]
ACT75_10875: macrolide transporter [K05685; EC 7.6.2.-]
ACT75_10310: ABC transporter ATP-binding protein [K02471]
ACT75_04740: ABC transporter ATP-binding protein [K02471]
